One subsystem of Lactobacillus plantarum strain L31-1 (Tjmoutinho/Lactobacillus), a genome-scale metabolic model of Lactiplantibacillus plantarum: 4 reactions and 6 genes.
The model file names no subsystems; reactions are grouped by the subsystem or pathway that their identifiers have in BiGG, VMH, KEGG or MetaCyc, so a group may be only a fragment of its pathway.

1. Palmitoyl-CoA:retinol O-acyltransferase, EC 2.3.1.76
   Palmitoyl-CoA + Retinol <=> CoA + Retinol palmitate  (cytosol)
   Genes: 1590_._150_._peg_._500

2. Acyl-CoA:retinol O-acyltransferase, EC 2.3.1.76
   Retinol + Acyl-CoA <=> CoA + H+ + Retinyl ester  (cytosol)
   Genes: 1590_._150_._peg_._500

3. Retinol:NAD+ oxidoreductase, EC 1.1.1.1, 1.1.1.105
   NAD + Retinol <=> NADH + H+ + Retinal  (cytosol)
   Genes: 1590_._150_._peg_._1227 or 1590_._150_._peg_._1593 or 1590_._150_._peg_._2532 or 1590_._150_._peg_._707 or 1590_._150_._peg_._850

4. Palmitoyl-CoA:retinol O-acyltransferase, EC 2.3.1.76
   Palmitoyl-CoA + 11-cis-Retinol <=> CoA + 11-cis-Retinyl palmitate  (cytosol)
   Genes: 1590_._150_._peg_._500

Subsystem: Retinol metabolism